Geraniol degradation in Bacillus subtilis subsp. subtilis str. RO-NN-1
Subsystem of Path2Models BMID000000141547, a genome-scale metabolic model of Bacillus subtilis subsp. subtilis str. RO-NN-1. It holds 1 reaction and 1 gene.
The model assigns no subsystems; reactions are grouped by the KEGG pathway of their KEGG reaction, so a group may be only a fragment of its pathway. Arrows are two-way because the pipeline did not curate directions.

1. 3-hydroxy-3-(4-methylpent-3-en-1-yl)glutaryl-CoA acetate-lyase (7-methyl-3-oxooct-6-enoyl-CoA-forming) (MNXR56735_i), EC 4.1.3.26, 4.1.3.4
   4 H(+) + acetate + 7-methyl-3-oxooct-6-enoyl-CoA OK ⇌ 4 H(+) + 3-hydroxy-3-(4-methylpent-3-en-1-yl)glutaryl-CoA(5-)  (intracellular)
   Genes: I33_2041